Pathway: Biosynthesis of cofactors - Syntrophomonas wolfei
KEGG pathway swo01240
Organism: Syntrophomonas wolfei (Prokaryotes > Bacteria > Clostridia > Syntrophomonas)
Projected from a reference pathway through KEGG orthologs, so not all of it need apply to this organism.
Class: Pathway map

NAD biosynthesis, aspartate => quinolinate => NAD (module M00115, complete in this genome)
(1) L-Aspartate => Iminoaspartate. L-Aspartate + Oxygen <=> Iminoaspartate + Hydrogen peroxide (R00481, EC 1.4.3.16). Catalysed by L-aspartate oxidase: Swol_0105.
(2) Iminoaspartate => Quinolinate. Quinolinate + 2 H2O + Orthophosphate <=> Iminoaspartate + Glycerone phosphate (R04292, EC 2.5.1.72). Catalysed by quinolinate synthase: Swol_0104.
(3) Quinolinate => Nicotinate D-ribonucleotide. Nicotinate D-ribonucleotide + Diphosphate + CO2 <=> Quinolinate + 5-Phospho-alpha-D-ribose 1-diphosphate (R03348, EC 2.4.2.19). Catalysed by nicotinate-nucleotide pyrophosphorylase (carboxylating): Swol_0107.
(4) Nicotinate D-ribonucleotide => Deamino-NAD+. ATP + Nicotinate D-ribonucleotide <=> Diphosphate + Deamino-NAD+ (R03005, EC 2.7.7.18). Catalysed by nicotinate-nucleotide adenylyltransferase: Swol_1603.
(5) Deamino-NAD+ => NAD+. ATP + Deamino-NAD+ + Ammonia <=> AMP + Diphosphate + NAD+ (R00189, EC 6.3.1.5). Catalysed by NAD+ synthase: Swol_1437.

Pantothenate biosynthesis, valine/L-aspartate => pantothenate (module M00119, complete in this genome)
(1) L-Valine <=> 3-Methyl-2-oxobutanoic acid. L-Valine + 2-Oxoglutarate <=> 3-Methyl-2-oxobutanoic acid + L-Glutamate (R01214, EC 2.6.1.42). Catalysed by branched-chain amino acid aminotransferase: Swol_2148.
(2) 3-Methyl-2-oxobutanoic acid => 2-Dehydropantoate. 5,10-Methylenetetrahydrofolate + 3-Methyl-2-oxobutanoic acid + H2O <=> Tetrahydrofolate + 2-Dehydropantoate (R01226, EC 2.1.2.11). Catalysed by 3-methyl-2-oxobutanoate hydroxymethyltransferase: Swol_0101.
(3) 2-Dehydropantoate => (R)-Pantoate. (R)-Pantoate + NADP+ <=> 2-Dehydropantoate + NADPH + H+ (R02472, EC 1.1.1.169). Catalysed by 2-dehydropantoate 2-reductase: Swol_1181.
(4) New starting compound: L-Aspartate => beta-Alanine. L-Aspartate <=> beta-Alanine + CO2 (R00489, EC 4.1.1.11). Catalysed by aspartate 1-decarboxylase: Swol_0103.
(5) (R)-Pantoate + beta-Alanine => Pantothenate. ATP + (R)-Pantoate + beta-Alanine <=> AMP + Diphosphate + Pantothenate (R02473, EC 6.3.2.1). Catalysed by pantoate--beta-alanine ligase: Swol_0102.

Coenzyme A biosynthesis, pantothenate => CoA (module M00120, complete in this genome)
(1) Pantothenate => D-4'-Phosphopantothenate. ATP + Pantothenate <=> ADP + D-4'-Phosphopantothenate (R03018, EC 2.7.1.33). Catalysed by type III pantothenate kinase: Swol_0109.
(2) D-4'-Phosphopantothenate => (R)-4'-Phosphopantothenoyl-L-cysteine. CTP + D-4'-Phosphopantothenate + L-Cysteine <=> CMP + Diphosphate + (R)-4'-Phosphopantothenoyl-L-cysteine (R04231, EC 6.3.2.5). Catalysed by phosphopantothenoylcysteine decarboxylase / phosphopantothenate---cysteine ligase: Swol_1235.
(3) (R)-4'-Phosphopantothenoyl-L-cysteine => Pantetheine 4'-phosphate. (R)-4'-Phosphopantothenoyl-L-cysteine <=> Pantetheine 4'-phosphate + CO2 (R03269, EC 4.1.1.36). Catalysed by phosphopantothenoylcysteine decarboxylase / phosphopantothenate---cysteine ligase: Swol_1235.
(4) Pantetheine 4'-phosphate => Dephospho-CoA. ATP + Pantetheine 4'-phosphate <=> Diphosphate + Dephospho-CoA (R03035, EC 2.7.7.3). Catalysed by pantetheine-phosphate adenylyltransferase: Swol_0699.
(5) Dephospho-CoA => CoA. ATP + Dephospho-CoA <=> ADP + CoA (R00130, EC 2.7.1.24). Catalysed by dephospho-CoA kinase: Swol_2014.

C1-unit interconversion, prokaryotes (module M00140, complete in this genome)
(1) Tetrahydrofolate => 5,10-Methylenetetrahydrofolate. 5,10-Methylenetetrahydrofolate + Glycine + H2O <=> Tetrahydrofolate + L-Serine (R00945, EC 2.1.2.1). Catalysed by glycine hydroxymethyltransferase: Swol_2392.
(2) 5,10-Methylenetetrahydrofolate <=> 5,10-Methenyltetrahydrofolate. 5,10-Methylenetetrahydrofolate + NADP+ <=> 5,10-Methenyltetrahydrofolate + NADPH (R01220, EC 1.5.1.5). Catalysed by methylenetetrahydrofolate dehydrogenase (NADP+) / methenyltetrahydrofolate cyclohydrolase: Swol_0566, Swol_1474.
(3) 5,10-Methenyltetrahydrofolate <=> 10-Formyltetrahydrofolate. 5,10-Methenyltetrahydrofolate + H2O <=> 10-Formyltetrahydrofolate + H+ (R01655, EC 3.5.4.9). Catalysed by methylenetetrahydrofolate dehydrogenase (NADP+) / methenyltetrahydrofolate cyclohydrolase: Swol_0566, Swol_1474.
(4) 10-Formyltetrahydrofolate => Tetrahydrofolate. Tetrahydrofolate + Formate + ATP <=> ADP + Orthophosphate + 10-Formyltetrahydrofolate (R00943, EC 6.3.4.3). Catalysed by formate--tetrahydrofolate ligase: Swol_1409.

Heme biosynthesis, archaea, siroheme => heme (module M00847, complete in this genome)
(1) Siroheme => 12,18-Didecarboxysiroheme. Siroheme <=> 12,18-Didecarboxysiroheme + 2 CO2 (R12000, EC 4.1.1.111). Catalysed by siroheme decarboxylase: Swol_0692.
(2) 12,18-Didecarboxysiroheme <=> Fe-coproporphyrin III (R12001). Catalysed by Fe-coproporphyrin III synthase: Swol_0688.
(3) Fe-coproporphyrin III => Heme. Fe-coproporphyrin III + 2 S-Adenosyl-L-methionine <=> Heme + 2 CO2 + 2 5'-Deoxyadenosine + 2 L-Methionine (R12002, EC 1.3.98.6). Catalysed by AdoMet-dependent heme synthase: Swol_0691.

Riboflavin biosynthesis, plants and bacteria, GTP => riboflavin/FMN/FAD (module M00125, partly present)
(1) GTP => 2,5-Diamino-6-(5-phospho-D-ribosylamino)pyrimidin-4(3H)-one. GTP + 4 H2O <=> Formate + 2,5-Diamino-6-(5-phospho-D-ribosylamino)pyrimidin-4(3H)-one + 2 Orthophosphate (R00425, EC 3.5.4.25). Catalysed by 3,4-dihydroxy 2-butanone 4-phosphate synthase / GTP cyclohydrolase II: Swol_1220.
(2) 2,5-Diamino-6-(5-phospho-D-ribosylamino)pyrimidin-4(3H)-one => 5-Amino-6-(5'-phosphoribosylamino)uracil. 2,5-Diamino-6-(5-phospho-D-ribosylamino)pyrimidin-4(3H)-one + H2O <=> 5-Amino-6-(5'-phosphoribosylamino)uracil + Ammonia (R03459, EC 3.5.4.26). Catalysed by diaminohydroxyphosphoribosylaminopyrimidine deaminase / 5-amino-6-(5-phosphoribosylamino)uracil reductase: Swol_1222.
(3) 5-Amino-6-(5'-phosphoribosylamino)uracil => 5-Amino-6-(5'-phospho-D-ribitylamino)uracil. 5-Amino-6-(5'-phospho-D-ribitylamino)uracil + NADP+ <=> 5-Amino-6-(5'-phosphoribosylamino)uracil + NADPH + H+ (R03458, EC 1.1.1.193). Catalysed by diaminohydroxyphosphoribosylaminopyrimidine deaminase / 5-amino-6-(5-phosphoribosylamino)uracil reductase: Swol_1222.
(4) 5-Amino-6-(5'-phospho-D-ribitylamino)uracil => 5-Amino-6-(1-D-ribitylamino)uracil. Reaction R07280. No gene is listed for this step.
(5) New starting compound: D-Ribulose 5-phosphate => L-3,4-Dihydroxybutan-2-one 4-phosphate. D-Ribulose 5-phosphate <=> L-3,4-Dihydroxybutan-2-one 4-phosphate + Formate (R07281, EC 4.1.99.12). Catalysed by 3,4-dihydroxy 2-butanone 4-phosphate synthase / GTP cyclohydrolase II: Swol_1220.
(6) 5-Amino-6-(1-D-ribitylamino)uracil + L-3,4-Dihydroxybutan-2-one 4-phosphate => 6,7-Dimethyl-8-(D-ribityl)lumazine. 5-Amino-6-(1-D-ribitylamino)uracil + L-3,4-Dihydroxybutan-2-one 4-phosphate <=> 6,7-Dimethyl-8-(D-ribityl)lumazine + 2 H2O + Orthophosphate (R04457, EC 2.5.1.78). Catalysed by 6,7-dimethyl-8-ribityllumazine synthase: Swol_1219.
(7) 6,7-Dimethyl-8-(D-ribityl)lumazine => Riboflavin. 2 6,7-Dimethyl-8-(D-ribityl)lumazine <=> Riboflavin + 5-Amino-6-(1-D-ribitylamino)uracil (R00066, EC 2.5.1.9). Catalysed by riboflavin synthase: Swol_1221.
(8) Riboflavin => FMN. ATP + Riboflavin <=> ADP + FMN (R00549, EC 2.7.1.26). Catalysed by riboflavin kinase / FMN adenylyltransferase: Swol_0904.
(9) FMN => FAD. ATP + FMN <=> Diphosphate + FAD (R00161, EC 2.7.7.2). Catalysed by riboflavin kinase / FMN adenylyltransferase: Swol_0904.

De novo pyrimidine biosynthesis, glutamine (+ PRPP) => UMP (module M00051, partly present)
(1) L-Glutamine => Carbamoyl phosphate. 2 ATP + L-Glutamine + HCO3- + H2O <=> 2 ADP + Orthophosphate + L-Glutamate + Carbamoyl phosphate (R00575, EC 6.3.5.5). Catalysed by carbamoyl-phosphate synthase large subunit: Swol_1281; carbamoyl-phosphate synthase small subunit: Swol_1282.
(2) Carbamoyl phosphate => N-Carbamoyl-L-aspartate. Carbamoyl phosphate + L-Aspartate <=> Orthophosphate + N-Carbamoyl-L-aspartate (R01397, EC 2.1.3.2). Catalysed by aspartate carbamoyltransferase catalytic subunit: Swol_1284.
(3) N-Carbamoyl-L-aspartate => (S)-Dihydroorotate. (S)-Dihydroorotate + H2O <=> N-Carbamoyl-L-aspartate (R01993, EC 3.5.2.3). Catalysed by dihydroorotase: Swol_1283.
(4) (S)-Dihydroorotate => Orotate. (S)-Dihydroorotate + NAD+ <=> Orotate + H+ + NADH (R01869, EC 1.3.1.14). Catalysed by dihydroorotate dehydrogenase electron transfer subunit: Swol_1280; dihydroorotate dehydrogenase (NAD+) catalytic subunit: Swol_1279.
(5) Orotate + 5-Phospho-alpha-D-ribose 1-diphosphate => Orotidine 5'-phosphate. Orotidine 5'-phosphate + Diphosphate <=> Orotate + 5-Phospho-alpha-D-ribose 1-diphosphate (R01870, EC 2.4.2.10). Catalysed by orotate phosphoribosyltransferase: Swol_1277.
(6) Orotidine 5'-phosphate => UMP. Orotidine 5'-phosphate <=> UMP + CO2 (R00965, EC 4.1.1.23). Catalysed by orotidine-5'-phosphate decarboxylase: Swol_1278.

Heme biosynthesis, plants and bacteria, glutamate => heme (module M00121, partly present)
(1) L-Glutamate => L-Glutamyl-tRNA(Glu). tRNA(Glu) + L-Glutamate + ATP <=> L-Glutamyl-tRNA(Glu) + Diphosphate + AMP (R05578, EC 6.1.1.17, 6.1.1.24). Catalysed by glutamyl-tRNA synthetase: Swol_0930; nondiscriminating glutamyl-tRNA synthetase: Swol_2357.
(2) L-Glutamyl-tRNA(Glu) => (S)-4-Amino-5-oxopentanoate. Reaction R04109. No gene is listed for this step.
(3) (S)-4-Amino-5-oxopentanoate => 5-Aminolevulinate. 5-Aminolevulinate <=> (S)-4-Amino-5-oxopentanoate (R02272, EC 5.4.3.8). Catalysed by glutamate-1-semialdehyde 2,1-aminomutase: Swol_0203, Swol_0694.
(4) 5-Aminolevulinate => Porphobilinogen. 2 5-Aminolevulinate <=> Porphobilinogen + 2 H2O (R00036, EC 4.2.1.24). Catalysed by porphobilinogen synthase: Swol_0690.
(5) Porphobilinogen => Hydroxymethylbilane. 4 Porphobilinogen + H2O <=> Hydroxymethylbilane + 4 Ammonia (R00084, EC 2.5.1.61). Catalysed by hydroxymethylbilane synthase: Swol_0685.
(6) Hydroxymethylbilane => Uroporphyrinogen III. Hydroxymethylbilane <=> Uroporphyrinogen III + H2O (R03165, EC 4.2.1.75). Catalysed by uroporphyrinogen III methyltransferase / synthase: Swol_0687.
(7) Uroporphyrinogen III => Coproporphyrinogen III. Uroporphyrinogen III <=> Coproporphyrinogen III + 4 CO2 (R03197, EC 4.1.1.37). Catalysed by uroporphyrinogen decarboxylase: Swol_0417.
(8) Coproporphyrinogen III => Protoporphyrinogen IX. Reaction R03220 or R06895. No gene is listed for this step.
(9) Protoporphyrinogen IX => Protoporphyrin. Reaction R03222 or R09489 or R12605. No gene is listed for this step.
(10) Protoporphyrin => Heme. Reaction R00310. No gene is listed for this step.

Pimeloyl-ACP biosynthesis, BioC-BioH pathway, malonyl-ACP => pimeloyl-ACP (module M00572, partly present)
(1) Malonyl-[acyl-carrier protein] => Malonyl-[acp] methyl ester. Reaction R09543. No gene is listed for this step.
(2) Malonyl-[acp] methyl ester => 3-Ketoglutaryl-[acp] methyl ester. Malonyl-[acp] methyl ester + Malonyl-[acyl-carrier protein] <=> 3-Ketoglutaryl-[acp] methyl ester + CO2 + Acyl-carrier protein (R10115, EC 2.3.1.179). Catalysed by 3-oxoacyl-[acyl-carrier-protein] synthase II: Swol_1848.
(3) 3-Ketoglutaryl-[acp] methyl ester => 3-Hydroxyglutaryl-[acp] methyl ester. 3-Ketoglutaryl-[acp] methyl ester + NADPH + H+ <=> 3-Hydroxyglutaryl-[acp] methyl ester + NADP+ (R10116, EC 1.1.1.100). Catalysed by 3-oxoacyl-[acyl-carrier protein] reductase: Swol_1850, Swol_1910.
(4) 3-Hydroxyglutaryl-[acp] methyl ester => Enoylglutaryl-[acp] methyl ester. 3-Hydroxyglutaryl-[acp] methyl ester <=> Enoylglutaryl-[acp] methyl ester + H2O (R10117, EC 4.2.1.59). Catalysed by 3-hydroxyacyl-[acyl-carrier-protein] dehydratase: Swol_1847.
(5) Enoylglutaryl-[acp] methyl ester => Glutaryl-[acp] methyl ester. Reaction R10118. No gene is listed for this step.
(6) Glutaryl-[acp] methyl ester => 3-Ketopimeloyl-[acp] methyl ester. Glutaryl-[acp] methyl ester + Malonyl-[acyl-carrier protein] <=> 3-Ketopimeloyl-[acp] methyl ester + CO2 + Acyl-carrier protein (R10119, EC 2.3.1.179). Catalysed by 3-oxoacyl-[acyl-carrier-protein] synthase II: Swol_1848.
(7) 3-Ketopimeloyl-[acp] methyl ester => 3-Hydroxypimeloyl-[acp] methyl ester. 3-Ketopimeloyl-[acp] methyl ester + NADPH + H+ <=> 3-Hydroxypimeloyl-[acp] methyl ester + NADP+ (R10120, EC 1.1.1.100). Catalysed by 3-oxoacyl-[acyl-carrier protein] reductase: Swol_1850, Swol_1910.
(8) 3-Hydroxypimeloyl-[acp] methyl ester => Enoylpimeloyl-[acp] methyl ester. 3-Hydroxypimeloyl-[acp] methyl ester <=> Enoylpimeloyl-[acp] methyl ester + H2O (R10121, EC 4.2.1.59). Catalysed by 3-hydroxyacyl-[acyl-carrier-protein] dehydratase: Swol_1847.
(9) Enoylpimeloyl-[acp] methyl ester => Pimeloyl-[acyl-carrier protein] methyl ester. Reaction R10122. No gene is listed for this step.
(10) Pimeloyl-[acyl-carrier protein] methyl ester => Pimeloyl-[acyl-carrier protein]. Reaction R09725. No gene is listed for this step.

Siroheme biosynthesis, glutamyl-tRNA => siroheme (module M00846, partly present)
(1) L-Glutamyl-tRNA(Glu) => (S)-4-Amino-5-oxopentanoate. Reaction R04109. No gene is listed for this step.
(2) (S)-4-Amino-5-oxopentanoate => 5-Aminolevulinate. Reaction R02272 (Swol_0203, Swol_0694), as in step 3 of module M00121.
(3) 5-Aminolevulinate => Porphobilinogen. Reaction R00036 (Swol_0690), as in step 4 of module M00121.
(4) Porphobilinogen => Hydroxymethylbilane. Reaction R00084 (Swol_0685), as in step 5 of module M00121.
(5) Hydroxymethylbilane => Uroporphyrinogen III. Reaction R03165 (Swol_0687), as in step 6 of module M00121.
(6) Uroporphyrinogen III => Precorrin 2. 2 S-Adenosyl-L-methionine + Uroporphyrinogen III <=> 2 S-Adenosyl-L-homocysteine + Precorrin 2 (R03194, EC 2.1.1.107). Catalysed by uroporphyrinogen III methyltransferase / synthase: Swol_0687.
(7) Precorrin 2 => Sirohydrochlorin. Precorrin 2 + NAD+ <=> Sirohydrochlorin + NADH + H+ (R03947, EC 1.3.1.76). Catalysed by precorrin-2 dehydrogenase: Swol_0683.
(8) Sirohydrochlorin => Siroheme. Reaction R02864. No gene is listed for this step.

Molybdenum cofactor biosynthesis, GTP => molybdenum cofactor (module M00880, partly present)
(1) GTP => (8S)-3',8-Cyclo-7,8-dihydroguanosine 5'-triphosphate. GTP + S-Adenosyl-L-methionine + Reduced acceptor <=> (8S)-3',8-Cyclo-7,8-dihydroguanosine 5'-triphosphate + 5'-Deoxyadenosine + L-Methionine + Acceptor (R09394, EC 4.1.99.22). Catalysed by GTP 3',8-cyclase: Swol_1860.
(2) (8S)-3',8-Cyclo-7,8-dihydroguanosine 5'-triphosphate => Precursor Z. (8S)-3',8-Cyclo-7,8-dihydroguanosine 5'-triphosphate + H2O <=> Precursor Z + Diphosphate (R11372, EC 4.6.1.17). Catalysed by cyclic pyranopterin monophosphate synthase: Swol_1859.
(3) Precursor Z => Molybdopterin. Reaction R09395. No gene is listed for this step.
(4) Molybdopterin => Adenylated molybdopterin. ATP + Molybdopterin <=> Diphosphate + Adenylated molybdopterin (R09726, EC 2.7.7.75). Catalysed by molybdopterin adenylyltransferase: Swol_1857.
(5) Adenylated molybdopterin => Molybdoenzyme molybdenum cofactor. Adenylated molybdopterin + Molybdate <=> Molybdoenzyme molybdenum cofactor + AMP + H2O (R09735, EC 2.10.1.1). Catalysed by molybdopterin molybdotransferase: Swol_0801, Swol_0802, Swol_1026, Swol_1693, Swol_1827.

Adenine ribonucleotide biosynthesis, IMP => ADP,ATP (module M00049, partly present)
(1) IMP => N6-(1,2-Dicarboxyethyl)-AMP. GTP + IMP + L-Aspartate <=> GDP + Orthophosphate + N6-(1,2-Dicarboxyethyl)-AMP (R01135, EC 6.3.4.4). Catalysed by adenylosuccinate synthase: Swol_2533.
(2) N6-(1,2-Dicarboxyethyl)-AMP => AMP. N6-(1,2-Dicarboxyethyl)-AMP <=> Fumarate + AMP (R01083, EC 4.3.2.2). Catalysed by adenylosuccinate lyase: Swol_1779.
(3) AMP => ADP. ATP + AMP <=> 2 ADP (R00127, EC 2.7.4.3). Catalysed by adenylate kinase: Swol_2312.
(4) ADP => ATP. Reaction R00331. No gene is listed for this step.

Pyrimidine ribonucleotide biosynthesis, UMP => UDP/UTP,CDP/CTP (module M00052, partly present)
(1) UMP <=> UDP. ATP + UMP <=> ADP + UDP (R00158, EC 2.7.4.22). Catalysed by uridylate kinase: Swol_0884.
(2) UDP <=> UTP. Reaction R00156. No gene is listed for this step.
(3) UTP => CTP. ATP + UTP + Ammonia <=> ADP + Orthophosphate + CTP (R00571, EC 6.3.4.2). Catalysed by CTP synthase: Swol_2418. Alternatively: ATP + UTP + L-Glutamine + H2O <=> ADP + Orthophosphate + CTP + L-Glutamate (R00573, EC 6.3.4.2). Catalysed by CTP synthase: Swol_2418.
(4) CTP <=> CDP. Reaction R00570. No gene is listed for this step.

Menaquinone biosynthesis, modified futalosine pathway (module M00931, partly present)
(1) Chorismate => 3-[(1-Carboxyvinyl)oxy]benzoate. Chorismate <=> 3-[(1-Carboxyvinyl)oxy]benzoate + H2O (R10666, EC 4.2.1.151). Catalysed by chorismate dehydratase: Swol_1158.
(2) 3-[(1-Carboxyvinyl)oxy]benzoate => 6-Amino-6-deoxyfutalosine. S-Adenosyl-L-methionine + 3-[(1-Carboxyvinyl)oxy]benzoate + H2O <=> 6-Amino-6-deoxyfutalosine + L-Methionine + HCO3- (R10667, EC 2.5.1.120). Catalysed by aminodeoxyfutalosine synthase: Swol_1157.
(3) 6-Amino-6-deoxyfutalosine => Dehypoxanthine futalosine. Reaction R10668. No gene is listed for this step.
(4) Dehypoxanthine futalosine => Cyclic dehypoxanthine futalosine. Dehypoxanthine futalosine + S-Adenosyl-L-methionine <=> Cyclic dehypoxanthine futalosine + 5'-Deoxyadenosine + L-Methionine (R08588, EC 1.21.98.1). Catalysed by cyclic dehypoxanthinyl futalosine synthase: Swol_1159.
(5) Cyclic dehypoxanthine futalosine => 1,4-Dihydroxy-6-naphthoate. Reaction R08589. No gene is listed for this step.

Thiamine biosynthesis, archaea, AIR (+ NAD+) => TMP/TPP (module M00896, partly present)
(1) Glycine + NAD+ => ADP-5-ethyl-4-methylthiazole-2-carboxylate. Reaction R12026. No gene is listed for this step.
(2) ADP-5-ethyl-4-methylthiazole-2-carboxylate => 2-(2-Carboxy-4-methylthiazol-5-yl)ethyl phosphate. Reaction R10711. No gene is listed for this step.
(3) New starting compound: Aminoimidazole ribotide => 4-Amino-2-methyl-5-(phosphooxymethyl)pyrimidine. Aminoimidazole ribotide + S-Adenosyl-L-methionine <=> 4-Amino-2-methyl-5-(phosphooxymethyl)pyrimidine + 5'-Deoxyadenosine + L-Methionine + Formate + CO (R03472, EC 4.1.99.17). Catalysed by phosphomethylpyrimidine synthase: Swol_0643.
(4) 4-Amino-2-methyl-5-(phosphooxymethyl)pyrimidine => 4-Amino-5-hydroxymethyl-2-methylpyrimidine diphosphate. ATP + 4-Amino-2-methyl-5-(phosphooxymethyl)pyrimidine <=> ADP + 4-Amino-5-hydroxymethyl-2-methylpyrimidine diphosphate (R04509, EC 2.7.4.7). Catalysed by hydroxymethylpyrimidine/phosphomethylpyrimidine kinase: Swol_0639.
(5) 4-Amino-5-hydroxymethyl-2-methylpyrimidine diphosphate + 2-(2-Carboxy-4-methylthiazol-5-yl)ethyl phosphate => Thiamin monophosphate. 4-Amino-5-hydroxymethyl-2-methylpyrimidine diphosphate + 2-(2-Carboxy-4-methylthiazol-5-yl)ethyl phosphate <=> Thiamin monophosphate + Diphosphate + CO2 (R10712, EC 2.5.1.3). Catalysed by thiamine-phosphate pyrophosphorylase: Swol_0641.
(6) Thiamin monophosphate => Thiamin diphosphate. Reaction R00617. No gene is listed for this step.

Further reactions
  1,4-Dihydroxy-2-naphthoyl-CoA => 1,4-Dihydroxy-2-naphthoate. 1,4-Dihydroxy-2-naphthoyl-CoA + H2O <=> 1,4-Dihydroxy-2-naphthoate + CoA (R07262, EC 3.1.2.28). Catalysed by 1,4-dihydroxy-2-naphthoyl-CoA hydrolase: Swol_1589.
  L-Tyrosine => Iminoglycine. L-Tyrosine + S-Adenosyl-L-methionine + Reduced acceptor <=> Iminoglycine + 4-Cresol + 5'-Deoxyadenosine + L-Methionine + Acceptor (R10246, EC 4.1.99.19). Catalysed by 2-iminoacetate synthase: Swol_1022.
  4-Hydroxybenzoate + all-trans-Polyprenyl diphosphate => 4-Hydroxy-3-polyprenylbenzoate. all-trans-Polyprenyl diphosphate + 4-Hydroxybenzoate <=> 4-Hydroxy-3-polyprenylbenzoate + Diphosphate (R05000, EC 2.5.1.39). Catalysed by 4-hydroxybenzoate polyprenyltransferase: Swol_0678.
  4-Hydroxy-3-polyprenylbenzoate => 2-Polyprenylphenol. 2-Polyprenylphenol + CO2 <=> 4-Hydroxy-3-polyprenylbenzoate (R04985, EC 4.1.1.98). Catalysed by 4-hydroxy-3-polyprenylbenzoate decarboxylase: Swol_0677; flavin prenyltransferase: Swol_0679.
  Cob(II)yrinate a,c diamide => Adenosyl cobyrinate a,c diamide. 2 ATP + 2 Cob(II)yrinate a,c diamide + [Reduced NADPH---hemoprotein reductase] <=> 2 Triphosphate + 2 Adenosyl cobyrinate a,c diamide + [Oxidized NADPH---hemoprotein reductase] (R12184, EC 2.5.1.17). Catalysed by cob(I)alamin adenosyltransferase: Swol_0356.
  Dimethylbenzimidazole => N1-(5-Phospho-alpha-D-ribosyl)-5,6-dimethylbenzimidazole. Nicotinate D-ribonucleotide + Dimethylbenzimidazole <=> Nicotinate + N1-(5-Phospho-alpha-D-ribosyl)-5,6-dimethylbenzimidazole + H+ (R04148, EC 2.4.2.21). Catalysed by nicotinate-nucleotide--dimethylbenzimidazole phosphoribosyltransferase: Swol_1405.
  7,8-Dihydroneopterin => 6-(Hydroxymethyl)-7,8-dihydropterin. 7,8-Dihydroneopterin <=> Glycolaldehyde + 6-(Hydroxymethyl)-7,8-dihydropterin (R03504, EC 4.1.2.25). Catalysed by 7,8-dihydroneopterin aldolase/epimerase/oxygenase: dihydroneopterin aldolase (Swol_0098).
  6-(Hydroxymethyl)-7,8-dihydropterin => Dihydropteroate. 6-(Hydroxymethyl)-7,8-dihydropterin + 4-Aminobenzoate <=> Dihydropteroate + H2O (R03066, EC 2.5.1.15). Catalysed by dihydropteroate synthase: Swol_0097.
  6-Hydroxymethyl-7,8-dihydropterin diphosphate => Dihydropteroate. 6-Hydroxymethyl-7,8-dihydropterin diphosphate + 4-Aminobenzoate <=> Diphosphate + Dihydropteroate (R03067, EC 2.5.1.15). Catalysed by dihydropteroate synthase: Swol_0097.
  Dihydropteroate => Dihydrofolate. ATP + Dihydropteroate + L-Glutamate <=> ADP + Orthophosphate + Dihydrofolate (R02237, EC 6.3.2.12, 6.3.2.17). Catalysed by dihydrofolate synthase / folylpolyglutamate synthase: Swol_1648.
  Thiamine => Thiamin diphosphate. ATP + Thiamine <=> AMP + Thiamin diphosphate (R00619, EC 2.7.6.2). Catalysed by thiamine pyrophosphokinase: Swol_2104.
  Dethiobiotin => Biotin. Dethiobiotin + Sulfur donor + 2 S-Adenosyl-L-methionine + 2 e- + 2 H+ <=> Biotin + 2 L-Methionine + 2 5'-Deoxyadenosine (R01078, EC 2.8.1.6). Catalysed by biotin synthase: Swol_1020, Swol_1674.
  D-Ribose 5-phosphate + D-Glyceraldehyde 3-phosphate + L-Glutamine => Pyridoxal phosphate. D-Ribose 5-phosphate + D-Glyceraldehyde 3-phosphate + L-Glutamine <=> Pyridoxal phosphate + L-Glutamate + 3 H2O + Orthophosphate (R10089, EC 4.3.3.6). Catalysed by pyridoxal 5'-phosphate synthase pdxS subunit: Swol_0007.
  GTP => 7,8-Dihydroneopterin 3'-triphosphate. GTP + H2O <=> 7,8-Dihydroneopterin 3'-triphosphate + Formate (R00424, EC 3.5.4.16). Catalysed by GTP cyclohydrolase IA: Swol_1408.
  4-Methyl-5-(2-phosphooxyethyl)thiazole + 4-Amino-5-hydroxymethyl-2-methylpyrimidine diphosphate => Thiamin monophosphate. 4-Amino-5-hydroxymethyl-2-methylpyrimidine diphosphate + 4-Methyl-5-(2-phosphooxyethyl)thiazole <=> Diphosphate + Thiamin monophosphate (R03223, EC 2.5.1.3). Catalysed by thiamine-phosphate pyrophosphorylase: Swol_0641.
  NAD+ => NADP+. ATP + NAD+ <=> ADP + NADP+ (R00104, EC 2.7.1.23). Catalysed by NAD+ kinase: Swol_0584.
  6-Hydroxymethyl-7,8-dihydropterin diphosphate => N-[(7,8-Dihydropterin-6-yl)methyl]-4-(beta-D-ribofuranosyl)aniline 5'-phosphate. 6-Hydroxymethyl-7,8-dihydropterin diphosphate + 4-(beta-D-Ribofuranosyl)aniline 5'-phosphate <=> N-[(7,8-Dihydropterin-6-yl)methyl]-4-(beta-D-ribofuranosyl)aniline 5'-phosphate + Diphosphate (R10339, EC 2.5.1.105). Catalysed by 7,8-dihydropterin-6-yl-methyl-4-(beta-D-ribofuranosyl)aminobenzene 5'-phosphate synthase: Swol_0924.
  Tetrahydrofolate <=> THF-L-glutamate. ATP + Tetrahydrofolate + L-Glutamate <=> ADP + Orthophosphate + THF-L-glutamate (R00942, EC 6.3.2.17). Catalysed by dihydrofolate synthase / folylpolyglutamate synthase: Swol_1648.
  UDP-glucuronate <=> UDP-D-galacturonate (R01385, EC 5.1.3.6). Catalysed by UDP-glucuronate 4-epimerase: Swol_0707.
  4-Amino-5-hydroxymethyl-2-methylpyrimidine => 4-Amino-2-methyl-5-(phosphooxymethyl)pyrimidine. ATP + 4-Amino-5-hydroxymethyl-2-methylpyrimidine <=> ADP + 4-Amino-2-methyl-5-(phosphooxymethyl)pyrimidine (R03471, EC 2.7.1.49). Catalysed by hydroxymethylpyrimidine/phosphomethylpyrimidine kinase: Swol_0639.
  5-(2-Hydroxyethyl)-4-methylthiazole => 4-Methyl-5-(2-phosphooxyethyl)thiazole. ATP + 5-(2-Hydroxyethyl)-4-methylthiazole <=> ADP + 4-Methyl-5-(2-phosphooxyethyl)thiazole (R04448, EC 2.7.1.50). Catalysed by hydroxyethylthiazole kinase: Swol_0640.
  Enzyme N6-(dihydrolipoyl)lysine <=> Enzyme N6-(lipoyl)lysine. Enzyme N6-(dihydrolipoyl)lysine + NAD+ <=> Enzyme N6-(lipoyl)lysine + NADH + H+ (R07618, EC 1.8.1.4). Catalysed by dihydrolipoyl dehydrogenase: Swol_1978.
  L-Methionine => S-Adenosyl-L-methionine. Orthophosphate + Diphosphate + S-Adenosyl-L-methionine <=> ATP + L-Methionine + H2O (R00177, EC 2.5.1.6). Catalysed by S-adenosylmethionine synthetase: Swol_1234.
  Cob(I)alamin => Cobamide coenzyme. ATP + Cob(I)alamin <=> Triphosphate + Cobamide coenzyme (R01492, EC 2.5.1.17). Catalysed by cob(I)alamin adenosyltransferase: Swol_0356.
  Octanoic acid => [Lipoyl-carrier protein E2]-N6-octanoyl-L-lysine. ATP + Octanoic acid + Lipoyl-carrier protein E2 <=> [Lipoyl-carrier protein E2]-N6-octanoyl-L-lysine + AMP + Diphosphate (R12429, EC 6.3.1.20). Catalysed by lipoate---protein ligase: Swol_1974.
  THF-polyglutamate <=> THF-polyglutamate. ATP + THF-polyglutamate(n) + L-Glutamate <=> ADP + Orthophosphate + THF-polyglutamate(n+1) (R04241, EC 6.3.2.17). Catalysed by dihydrofolate synthase / folylpolyglutamate synthase: Swol_1648.

Other genes on the map
  Swol_0099: 2-amino-4-hydroxy-6-hydroxymethyldihydropteridine diphosphokinase [K00950; EC 2.7.6.3]

Modules complete in this genome
  C1-unit interconversion, prokaryotes (M00140)
  NAD biosynthesis, aspartate => quinolinate => NAD (M00115)
  Pantothenate biosynthesis, valine/L-aspartate => pantothenate (M00119)
  Coenzyme A biosynthesis, pantothenate => CoA (M00120)
  Heme biosynthesis, archaea, siroheme => heme (M00847)
